One subsystem of AGORA2 Lactobacillus reuteri lpuph, a genome-scale metabolic model of Lactobacillus reuteri lpuph, version 2.01: 168 reactions and 53 genes (part 1 of 2).
Reactions are grouped by the subsystem they have in other AGORA2 strains.

reaction | equation | compartment | EC | gene rule | PMID
14-methyl-hexa-decanoyl-ACP[acyl-carrier-protein] transferase | 14-methyl-hexa-decanoyl-ACP + CoA <-> acyl carrier protein + fa12coa,Anteiso-C17:0 CoA Anteisoheptadecanoyl-CoA | cytoplasm | 2.3.1.180 | - | -
2-methylbutanoyl-CoA[acyl-carrier-protein] transferase | 2-methylbutanoyl-CoA(4-) + acyl carrier protein <-> 2-methylbutanoyl-ACP,2-methylbutyryl-ACP + CoA | cytoplasm | 2.3.1.180 | - | -
15-methyl-hexa-decanoyl-ACP[acyl-carrier-protein] transferase | 15-methyl-hexa-decanoyl-ACP + CoA <-> acyl carrier protein + fa11coa, Iso-C17:0 CoA Isoheptadecanoyl-CoA | cytoplasm | 2.3.1.180 | - | -
3-methylbutanoyl-CoA[acyl-carrier-protein] transferase | acyl carrier protein + Isovaleryl-CoA <-> 3-methylbutanoyl-ACP,isovaleryl-ACP + CoA | cytoplasm | 2.3.1.180 | - | -
Malonyl CoAacyl carrier protein S malonyltransferase | acyl carrier protein + Malonyl-CoA -> CoA + Malonyl-[acyl-carrier protein] | cytoplasm | - | - | -
isoheptadecanoyl-1-acylglycerol-3-phosphate O-acyltransferase | 1-isoheptadecanoyl-sn-glycerol 3-phosphate (15-methyl-hexadecanoyl, iso-C17) + fa11coa, Iso-C17:0 CoA Isoheptadecanoyl-CoA -> CoA + 1,2-diisoheptadecanoyl-sn-glycerol 3-phosphate (15-methyl-hexadecanoyl, iso-C17) | cytoplasm | 2.3.1.51 | WP_019254167.1 or ECQ_RS0109740 | -
isoheptadecanoyl-phosphatidate cytidylyltransferase | CTP + H+ + 1,2-diisoheptadecanoyl-sn-glycerol 3-phosphate (15-methyl-hexadecanoyl, iso-C17) -> CDP-1,2-diisoheptadecanoylglycerol (15-methyl-hexadecanoyl, iso-C17) + Diphosphate | cytoplasm | 2.7.7.41 | WP_019254162.1 or ECQ_RS0109695 | -
isoheptadecanoyl-CDPdiacylglycerolsn-glycerol-3-phosphate 3-phosphatidyltransferase | CDP-1,2-diisoheptadecanoylglycerol (15-methyl-hexadecanoyl, iso-C17) + Glycerol 3-phosphate -> CMP + H+ + Phosphatidylglycerophosphate (15-methyl-hexadecanoyl, iso-C17) | cytoplasm | 2.7.8.5 | WP_003666663.1 or ECQ_RS0101580 | -
isoheptadecanoyl-Phosphatidylglycerophosphate phosphohydrolase | H2O + Phosphatidylglycerophosphate (15-methyl-hexadecanoyl, iso-C17) -> Phosphatidylglycerol (15-methyl-hexadecanoyl, iso-C17) + phosphate | cytoplasm | 3.1.3.27 | WP_019253490.1 or WP_035166985.1 or ECQ_RS0100670 | -
isoheptadecanoyl-cardiolipin synthase | 2 Phosphatidylglycerol (15-methyl-hexadecanoyl, iso-C17) <-> cardiolipin (15-methyl-hexadecanoyl, iso-C17) + Glycerol | cytoplasm | 2.7.8.- | ECQ_RS0101360 or ECQ_RS0106630 | -
myristoyl-cardiolipin synthase | 2 Phosphatidylglycerol (ditetradecanoyl, n-C14:0) <-> cardiolipin (tetratetradecanoyl, n-C14:0) + Glycerol | cytoplasm | 2.7.8.- | ECQ_RS0101360 or ECQ_RS0106630 | -
palmitoyl-cardiolipin synthase | 2 Phosphatidylglycerol (dihexadecanoyl, n-C16:0) <-> cardiolipin (tetrahexadecanoyl, n-C16:0) + Glycerol | cytoplasm | 2.7.8.- | ECQ_RS0101360 or ECQ_RS0106630 | -
stearoyl-cardiolipin synthase | 2 Phosphatidylglycerol (dioctadecanoyl, n-C18:0) <-> cardiolipin (tetraoctadecanoyl, n-C18:0) + Glycerol | cytoplasm | 2.7.8.- | ECQ_RS0106630 or ECQ_RS0101360 | -
anteisopentadecanoyl-cardiolipin synthase | 2 Phosphatidylglycerol (12-methyl-tetradecanoyl, anteiso-C15) <-> cardiolipin (12-methyl-tetradecanoyl, anteiso-C15) + Glycerol | cytoplasm | 2.7.8.- | ECQ_RS0106630 or ECQ_RS0101360 | -
anteisoheptadecanoyl-cardiolipin synthase | 2 Phosphatidylglycerol (14-methyl-hexadecanoyl, anteiso-C17) <-> cardiolipin (14-methyl-hexadecanoyl, anteiso-C17) + Glycerol | cytoplasm | 2.7.8.- | ECQ_RS0106630 or ECQ_RS0101360 | -
isotetradecanoyl-cardiolipin synthase | 2 Phosphatidylglycerol (12-methyltridecanoyl, iso-C14) <-> cardiolipin (12-methyl-tridecanoyl, iso-C14) + Glycerol | cytoplasm | 2.7.8.- | ECQ_RS0101360 or ECQ_RS0106630 | -
isopentadecanoyl-cardiolipin synthase | 2 Phosphatidylglycerol (13-methyltetradecanoyl, iso-C15) <-> cardiolipin (13-methyl-tetradecanoyl, iso-C15) + Glycerol | cytoplasm | 2.7.8.- | ECQ_RS0101360 or ECQ_RS0106630 | -
isohexadecanoyl-cardiolipin synthase | 2 Phosphatidylglycerol (14-methylpentadecanoyl, iso-C16) <-> cardiolipin (14-methyl-pentadecanoyl, iso-C16) + Glycerol | cytoplasm | 2.7.8.- | ECQ_RS0106630 or ECQ_RS0101360 | -
Glycerol dehydratase | Glycerol -> 3-Hydroxypropanal + H2O | cytoplasm | 4.2.1.30 | - | -
Glycerol dehydrogenase | Glycerol + NAD+ -> glycerone + H+ + NADH | cytoplasm | 1.1.1.6 | ECQ_RS0106500 or WP_019253716.1 or ECQ_RS0106500 or WP_019253716.1 | -
Glycerol Kinase | ATP + Glycerol -> ADP + Glycerol 3-phosphate + H+ | cytoplasm | 2.7.1.30 | WP_019252826.1 or ECQ_RS0100545 | -
glycerol-3-phosphate acyltransferase (C12:0) | Dodecanoyl-ACP (n-C12:0ACP) + Glycerol 3-phosphate -> 1-acyl-sn-glycerol 3-phosphate(2-) + acyl carrier protein | cytoplasm | 2.3.1.15 | ECQ_RS0108465 and ECQ_RS0104370 | -
1-tetradecanoyl-sn-glycerol 3-phosphate O-acyltransferase (n-C12:0) | 1-acyl-sn-glycerol 3-phosphate(2-) + Dodecanoyl-ACP (n-C12:0ACP) -> acyl carrier protein + 1,2-didodecanoyl-sn-glycerol 3-phosphate | cytoplasm | 2.3.1.51 | WP_019254167.1 or ECQ_RS0109740 | -
CDP-diacylglycerol synthetase (n-C12:0) | CTP + H+ + 1,2-didodecanoyl-sn-glycerol 3-phosphate -> CDP-1,2-didodecanoylglycerol + Diphosphate | cytoplasm | 2.7.7.41 | WP_019254162.1 or ECQ_RS0109695 | -
Phosphatidylglycerol synthase (n-C12:0) | CDP-1,2-didodecanoylglycerol + Glycerol 3-phosphate -> CMP + H+ + Phosphatidylglycerophosphate (didodecanoyl, n-C12:0) | cytoplasm | 2.7.8.5 | ECQ_RS0101580 or WP_003666663.1 | -
phosphatidylglycerol phosphate phosphatase (n-C14:0) | H2O + Phosphatidylglycerophosphate (didodecanoyl, n-C12:0) -> Phosphatidylglycerol (didodecanoyl, n-C12:0) + phosphate | cytoplasm | 3.1.3.27 | WP_019253490.1 or WP_035166985.1 or ECQ_RS0100670 | -
Lysophospholipase L1 (2-acylglycerophosphotidate, n-C12:0) | 1-acyl-sn-glycerol 3-phosphate(2-) + H2O -> laurate + Glycerol 3-phosphate + H+ | cytoplasm | 3.1.1.5 | ECQ_RS0106875 | -
glycerol-3-phosphate acyltransferase (C14:0) | Glycerol 3-phosphate + Myristoyl-ACP (n-C14:0ACP) -> 1-tetradecanoyl-sn-glycerol 3-phosphate + acyl carrier protein | cytoplasm | 2.3.1.15 | ECQ_RS0108465 and ECQ_RS0104370 | -
myristoyl-1-acylglycerol-3-phosphate O-acyltransferase | 1-tetradecanoyl-sn-glycerol 3-phosphate + Tetradecanoyl-CoA (n-C14:0CoA) -> CoA + 1,2-ditetradecanoyl-sn-glycerol 3-phosphate | cytoplasm | 2.3.1.51 | ECQ_RS0109740 or WP_019254167.1 | -
CDP-diacylglycerol synthetase (n-C14:0) | CTP + H+ + 1,2-ditetradecanoyl-sn-glycerol 3-phosphate -> CDP-1,2-ditetradecanoylglycerol + Diphosphate | cytoplasm | 2.7.7.41 | WP_019254162.1 or ECQ_RS0109695 | -
Phosphatidylglycerol synthase (n-C14:0) | CDP-1,2-ditetradecanoylglycerol + Glycerol 3-phosphate -> CMP + H+ + Phosphatidylglycerophosphate (ditetradecanoyl, n-C14:0) | cytoplasm | 2.7.8.5 | WP_003666663.1 or ECQ_RS0101580 | -
phosphatidylglycerol phosphate phosphatase (n-C14:0) | H2O + Phosphatidylglycerophosphate (ditetradecanoyl, n-C14:0) -> Phosphatidylglycerol (ditetradecanoyl, n-C14:0) + phosphate | cytoplasm | 3.1.3.27 | WP_019253490.1 or WP_035166985.1 or ECQ_RS0100670 | -
1-tetradecanoyl-sn-glycerol 3-phosphate O-acyltransferase (n-C14:0) | 1-tetradecanoyl-sn-glycerol 3-phosphate + Myristoyl-ACP (n-C14:0ACP) -> acyl carrier protein + 1,2-ditetradecanoyl-sn-glycerol 3-phosphate | cytoplasm | 2.3.1.51 | WP_019254167.1 or ECQ_RS0109740 | -
Lysophospholipase L1 (2-acylglycerophosphotidate, n-C14:0) | 1-tetradecanoyl-sn-glycerol 3-phosphate + H2O -> Glycerol 3-phosphate + H+ + tetradecanoate (n-C14:0) | cytoplasm | 3.1.1.5 | ECQ_RS0106875 | -
glycerol-3-phosphate acyltransferase (C14:1) | Glycerol 3-phosphate + cis-tetradec-7-enoyl-[acyl-carrier protein] (n-C14:1) -> 1-tetradec-7-enoyl-sn-glycerol 3-phosphate + acyl carrier protein | cytoplasm | 2.3.1.15 | ECQ_RS0104370 and ECQ_RS0108465 | -
1-tetradec-7-enoyl-sn-glycerol 3-phosphate O-acyltransferase (n-C14:1) | 1-tetradec-7-enoyl-sn-glycerol 3-phosphate + cis-tetradec-7-enoyl-[acyl-carrier protein] (n-C14:1) -> acyl carrier protein + 1,2-ditetradec-7-enoyl-sn-glycerol 3-phosphate | cytoplasm | 2.3.1.51 | WP_019254167.1 or ECQ_RS0109740 | -
CDP-diacylglycerol synthetase (n-C14:1) | CTP + H+ + 1,2-ditetradec-7-enoyl-sn-glycerol 3-phosphate -> CDP-1,2-ditetradec-7-enoylglycerol + Diphosphate | cytoplasm | 2.7.7.41 | ECQ_RS0109695 or WP_019254162.1 | -
Phosphatidylglycerol synthase (n-C14:1) | CDP-1,2-ditetradec-7-enoylglycerol + Glycerol 3-phosphate -> CMP + H+ + Phosphatidylglycerophosphate (ditetradec-7-enoyl, n-C14:1) | cytoplasm | 2.7.8.5 | WP_003666663.1 or ECQ_RS0101580 | -
phosphatidylglycerol phosphate phosphatase (n-C14:1) | H2O + Phosphatidylglycerophosphate (ditetradec-7-enoyl, n-C14:1) -> Phosphatidylglycerol (ditetradec-7-enoyl, n-C14:1) + phosphate | cytoplasm | 3.1.3.27 | WP_035166985.1 or WP_019253490.1 or ECQ_RS0100670 | -
Lysophospholipase L1 (2-acylglycerophosphotidate, n-C14:1) | 1-tetradec-7-enoyl-sn-glycerol 3-phosphate + H2O -> Glycerol 3-phosphate + H+ + tetradecenoate (n-C14:1) | cytoplasm | 3.1.1.5 | ECQ_RS0106875 | -
glycerol-3-phosphate acyltransferase (C16:0) | Glycerol 3-phosphate + Palmitoyl-ACP (n-C16:0ACP) -> 1-hexadecanoyl-sn-glycerol 3-phosphate + acyl carrier protein | cytoplasm | 2.3.1.15 | ECQ_RS0104370 and ECQ_RS0108465 | -
palmitoyl-1-acylglycerol-3-phosphate O-acyltransferase | 1-hexadecanoyl-sn-glycerol 3-phosphate + Palmitoyl-CoA (n-C16:0CoA) -> CoA + 1,2-dihexadecanoyl-sn-glycerol 3-phosphate | cytoplasm | 2.3.1.51 | ECQ_RS0109740 or WP_019254167.1 | -
CDP-diacylglycerol synthetase (n-C16:0) | CTP + H+ + 1,2-dihexadecanoyl-sn-glycerol 3-phosphate -> CDP-1,2-dihexadecanoylglycerol + Diphosphate | cytoplasm | 2.7.7.41 | WP_019254162.1 or ECQ_RS0109695 | -
Phosphatidylglycerol synthase (n-C16:0) | CDP-1,2-dihexadecanoylglycerol + Glycerol 3-phosphate -> CMP + H+ + Phosphatidylglycerophosphate (dihexadecanoyl, n-C16:0) | cytoplasm | 2.7.8.5 | WP_003666663.1 or ECQ_RS0101580 | -
phosphatidylglycerol phosphate phosphatase (n-C16:0) | H2O + Phosphatidylglycerophosphate (dihexadecanoyl, n-C16:0) -> Phosphatidylglycerol (dihexadecanoyl, n-C16:0) + phosphate | cytoplasm | 3.1.3.27 | WP_035166985.1 or WP_019253490.1 or ECQ_RS0100670 | -
1-hexadecanoyl-sn-glycerol 3-phosphate O-acyltransferase (n-C16:0) | 1-hexadecanoyl-sn-glycerol 3-phosphate + Palmitoyl-ACP (n-C16:0ACP) -> acyl carrier protein + 1,2-dihexadecanoyl-sn-glycerol 3-phosphate | cytoplasm | 2.3.1.51 | ECQ_RS0109740 or WP_019254167.1 | -
Lysophospholipase L1 (2-acylglycerophosphotidate, n-C16:0) | 1-hexadecanoyl-sn-glycerol 3-phosphate + H2O -> Glycerol 3-phosphate + H+ + Hexadecanoate (n-C16:0) | cytoplasm | 3.1.1.5 | ECQ_RS0106875 | -
glycerol-3-phosphate acyltransferase (C16:1) | Glycerol 3-phosphate + cis-hexadec-9-enoyl-[acyl-carrier protein] (n-C16:1) -> 1-hexadec-9-enoyl-sn-glycerol 3-phosphate + acyl carrier protein | cytoplasm | 2.3.1.15 | ECQ_RS0104370 and ECQ_RS0108465 | -
1-hexadec-7-enoyl-sn-glycerol 3-phosphate O-acyltransferase (n-C16:1) | 1-hexadec-9-enoyl-sn-glycerol 3-phosphate + cis-hexadec-9-enoyl-[acyl-carrier protein] (n-C16:1) -> acyl carrier protein + 1,2-dihexadec-9-enoyl-sn-glycerol 3-phosphate | cytoplasm | 2.3.1.51 | WP_019254167.1 or ECQ_RS0109740 | -
CDP-diacylglycerol synthetase (n-C16:1) | CTP + H+ + 1,2-dihexadec-9-enoyl-sn-glycerol 3-phosphate -> CDP-1,2-dihexadec-9-enoylglycerol + Diphosphate | cytoplasm | 2.7.7.41 | ECQ_RS0109695 or WP_019254162.1 | -
Phosphatidylglycerol synthase (n-C16:1) | CDP-1,2-dihexadec-9-enoylglycerol + Glycerol 3-phosphate -> CMP + H+ + Phosphatidylglycerophosphate (dihexadec-9-enoyl, n-C16:1) | cytoplasm | 2.7.8.5 | ECQ_RS0101580 or WP_003666663.1 | -
phosphatidylglycerol phosphate phosphatase (n-C16:1) | H2O + Phosphatidylglycerophosphate (dihexadec-9-enoyl, n-C16:1) -> Phosphatidylglycerol (dihexadec-9-enoyl, n-C16:1) + phosphate | cytoplasm | 3.1.3.27 | WP_019253490.1 or WP_035166985.1 or ECQ_RS0100670 | -
Lysophospholipase L1 (2-acylglycerophosphotidate, n-C16:1) | 1-hexadec-9-enoyl-sn-glycerol 3-phosphate + H2O -> Glycerol 3-phosphate + H+ + Hexadecenoate (n-C16:1) | cytoplasm | 3.1.1.5 | ECQ_RS0106875 | -
glycerol-3-phosphate acyltransferase (C18:0) | Glycerol 3-phosphate + Octadecanoyl-ACP (n-C18:0ACP) -> 1-octadecanoyl-sn-glycerol 3-phosphate + acyl carrier protein | cytoplasm | 2.3.1.15 | ECQ_RS0108465 and ECQ_RS0104370 | -
stearoyl-1-acylglycerol-3-phosphate O-acyltransferase | 1-octadecanoyl-sn-glycerol 3-phosphate + Stearoyl-CoA (n-C18:0CoA) -> CoA + 1,2-dioctadecanoyl-sn-glycerol 3-phosphate | cytoplasm | 2.3.1.51 | WP_019254167.1 or ECQ_RS0109740 | -
CDP-diacylglycerol synthetase (n-C18:0) | CTP + H+ + 1,2-dioctadecanoyl-sn-glycerol 3-phosphate -> CDP-1,2-dioctadecanoylglycerol + Diphosphate | cytoplasm | 2.7.7.41 | ECQ_RS0109695 or WP_019254162.1 | -
Phosphatidylglycerol synthase (n-C18:0) | CDP-1,2-dioctadecanoylglycerol + Glycerol 3-phosphate -> CMP + H+ + Phosphatidylglycerophosphate (dioctadecanoyl, n-C18:0) | cytoplasm | 2.7.8.5 | ECQ_RS0101580 or WP_003666663.1 | -
phosphatidylglycerol phosphate phosphatase (n-C18:0) | H2O + Phosphatidylglycerophosphate (dioctadecanoyl, n-C18:0) -> Phosphatidylglycerol (dioctadecanoyl, n-C18:0) + phosphate | cytoplasm | 3.1.3.27 | WP_019253490.1 or WP_035166985.1 or ECQ_RS0100670 | -
Phosphatidylserine syntase (n-C18:0) | CDP-1,2-dioctadecanoylglycerol + L-serine -> CMP + H+ + phosphatidylserine (dioctadecanoyl, n-C18:0) | cytoplasm | 2.7.8.8 | - | -
Phosphatidylserine decarboxylase (n-C18:0) | H+ + phosphatidylserine (dioctadecanoyl, n-C18:0) -> CO2 + phosphatidylethanolamine (dioctadecanoyl, n-C18:0) | cytoplasm | 4.1.1.65 | - | -
1-octadecanoyl-sn-glycerol 3-phosphate O-acyltransferase (n-C18:0) | 1-octadecanoyl-sn-glycerol 3-phosphate + Octadecanoyl-ACP (n-C18:0ACP) -> acyl carrier protein + 1,2-dioctadecanoyl-sn-glycerol 3-phosphate | cytoplasm | 2.3.1.51 | WP_019254167.1 or ECQ_RS0109740 | -
Lysophospholipase L1 (2-acylglycerophosphotidate, n-C18:0) | 1-octadecanoyl-sn-glycerol 3-phosphate + H2O -> Glycerol 3-phosphate + H+ + octadecanoate (n-C18:0) | cytoplasm | 3.1.1.5 | ECQ_RS0106875 | -
glycerol-3-phosphate acyltransferase (C18:1) | Glycerol 3-phosphate + cis-octadec-11-enoyl-[acyl-carrier protein] (n-C18:1) -> 1-octadec-11-enoyl-sn-glycerol 3-phosphate + acyl carrier protein | cytoplasm | 2.3.1.15 | ECQ_RS0108465 and ECQ_RS0104370 | -
1-octadec-7-enoyl-sn-glycerol 3-phosphate O-acyltransferase (n-C18:1) | 1-octadec-11-enoyl-sn-glycerol 3-phosphate + cis-octadec-11-enoyl-[acyl-carrier protein] (n-C18:1) -> acyl carrier protein + 1,2-dioctadec-11-enoyl-sn-glycerol 3-phosphate | cytoplasm | 2.3.1.51 | WP_019254167.1 or ECQ_RS0109740 | -
CDP-diacylglycerol synthetase (n-C18:1) | CTP + H+ + 1,2-dioctadec-11-enoyl-sn-glycerol 3-phosphate -> CDP-1,2-dioctadec-11-enoylglycerol + Diphosphate | cytoplasm | 2.7.7.41 | WP_019254162.1 or ECQ_RS0109695 | -
Phosphatidylglycerol synthase (n-C18:1) | CDP-1,2-dioctadec-11-enoylglycerol + Glycerol 3-phosphate -> CMP + H+ + Phosphatidylglycerophosphate (dioctadec-11-enoyl, n-C18:1) | cytoplasm | 2.7.8.5 | WP_003666663.1 or ECQ_RS0101580 | -
phosphatidylglycerol phosphate phosphatase (n-C18:1) | H2O + Phosphatidylglycerophosphate (dioctadec-11-enoyl, n-C18:1) -> Phosphatidylglycerol (dioctadec-11-enoyl, n-C18:1) + phosphate | cytoplasm | 3.1.3.27 | WP_035166985.1 or WP_019253490.1 or ECQ_RS0100670 | -
Lysophospholipase L1 (2-acylglycerophosphotidate, n-C18:1) | 1-octadec-11-enoyl-sn-glycerol 3-phosphate + H2O -> Glycerol 3-phosphate + H+ + octadecenoate (n-C18:1) | cytoplasm | 3.1.1.5 | ECQ_RS0106875 | -
anteisopentadecanoyl-glycerol-3-phosphate O-acyltransferase | fa4coa,Anteiso-C15:0 CoA Anteisopentadecanoyl-CoA + Glycerol 3-phosphate + H+ -> 1-anteisopentadecanoyl-sn-glycerol 3-phosphate (12-methyl-tetradecanoyl, anteiso-C15) + CoA | cytoplasm | 2.3.1.15 | ECQ_RS0108465 and ECQ_RS0104370 | -
anteisopentadecanoyl-1-acylglycerol-3-phosphate O-acyltransferase | 1-anteisopentadecanoyl-sn-glycerol 3-phosphate (12-methyl-tetradecanoyl, anteiso-C15) + fa4coa,Anteiso-C15:0 CoA Anteisopentadecanoyl-CoA -> CoA + H+ + 1,2-dianteisopentadecanoyl-sn-glycerol 3-phosphate (12-methyl-tetradecanoyl, anteiso-C15) | cytoplasm | 2.3.1.51 | WP_019254167.1 or ECQ_RS0109740 | -
anteisopentadecanoyl-phosphatidate cytidylyltransferase | CTP + H+ + 1,2-dianteisopentadecanoyl-sn-glycerol 3-phosphate (12-methyl-tetradecanoyl, anteiso-C15) -> CDP-1,2-dianteisopentadecanoylglycerol (12-methyl-tetradecanoyl, anteiso-C15) + Diphosphate | cytoplasm | 2.7.7.41 | ECQ_RS0109695 or WP_019254162.1 | -
anteisopentadecanoyl-CDPdiacylglycerolsn-glycerol-3-phosphate 3-phosphatidyltransferase | CDP-1,2-dianteisopentadecanoylglycerol (12-methyl-tetradecanoyl, anteiso-C15) + Glycerol 3-phosphate -> CMP + H+ + Phosphatidylglycerophosphate (12-methyl-tetradecanoyl, anteiso-C15) | cytoplasm | 2.7.8.5 | WP_003666663.1 or ECQ_RS0101580 | -
anteisopentadecanoyl-Phosphatidylglycerophosphate phosphohydrolase | H2O + Phosphatidylglycerophosphate (12-methyl-tetradecanoyl, anteiso-C15) -> Phosphatidylglycerol (12-methyl-tetradecanoyl, anteiso-C15) + phosphate | cytoplasm | 3.1.3.27 | WP_019253490.1 or WP_035166985.1 or ECQ_RS0100670 | -
anteisoheptadecanoyl-glycerol-3-phosphate O-acyltransferase | fa12coa,Anteiso-C17:0 CoA Anteisoheptadecanoyl-CoA + Glycerol 3-phosphate -> 1-anteisoheptadecanoyl-sn-glycerol 3-phosphate (14-methyl-hexadecanoyl, anteiso-C17) + CoA | cytoplasm | 2.3.1.15 | ECQ_RS0108465 and ECQ_RS0104370 | -
anteisoheptadecanoyl-1-acylglycerol-3-phosphate O-acyltransferase | 1-anteisoheptadecanoyl-sn-glycerol 3-phosphate (14-methyl-hexadecanoyl, anteiso-C17) + fa12coa,Anteiso-C17:0 CoA Anteisoheptadecanoyl-CoA -> CoA + 1,2-dianteisoheptadecanoyl-sn-glycerol 3-phosphate (14-methyl-hexadecanoyl, anteiso-C17) | cytoplasm | 2.3.1.51 | WP_019254167.1 or ECQ_RS0109740 | -
anteisoheptadecanoyl-phosphatidate cytidylyltransferase | CTP + H+ + 1,2-dianteisoheptadecanoyl-sn-glycerol 3-phosphate (14-methyl-hexadecanoyl, anteiso-C17) -> CDP-1,2-dianteisoheptadecanoylglycerol (14-methyl-hexadecanoyl, anteiso-C17) + Diphosphate | cytoplasm | 2.7.7.41 | WP_019254162.1 or ECQ_RS0109695 | -
anteisoheptadecanoyl-CDPdiacylglycerolsn-glycerol-3-phosphate 3-phosphatidyltransferase | CDP-1,2-dianteisoheptadecanoylglycerol (14-methyl-hexadecanoyl, anteiso-C17) + Glycerol 3-phosphate -> CMP + H+ + Phosphatidylglycerophosphate (14-methyl-hexadecanoyl, anteiso-C17) | cytoplasm | 2.7.8.5 | ECQ_RS0101580 or WP_003666663.1 | -
anteisoheptadecanoyl-Phosphatidylglycerophosphate phosphohydrolase | H2O + Phosphatidylglycerophosphate (14-methyl-hexadecanoyl, anteiso-C17) -> Phosphatidylglycerol (14-methyl-hexadecanoyl, anteiso-C17) + phosphate | cytoplasm | 3.1.3.27 | WP_019253490.1 or WP_035166985.1 or ECQ_RS0100670 | -
anteisoheptadecanoyl-CDPdiacylglycerol-serine O-phosphatidyltransferase | CDP-1,2-dianteisoheptadecanoylglycerol (14-methyl-hexadecanoyl, anteiso-C17) + L-serine -> CMP + H+ + Phosphatidylserine (14-methyl-hexadecanoyl, anteiso-C17) | cytoplasm | 2.7.8.8 | - | -
anteisoheptadecanoyl-phosphatidylserine decarboxylase | H+ + Phosphatidylserine (14-methyl-hexadecanoyl, anteiso-C17) -> CO2 + Phosphatidylethanolamine (14-methyl-hexadecanoyl, anteiso-C17) | cytoplasm | 4.1.1.65 | - | -
isotetradecanoyl-glycerol-3-phosphate O-acyltransferase | Glycerol 3-phosphate + H+ + fa1coa,Iso-C14:0 CoA Isotetradecanoyl-CoA -> 1-isotetradecanoyl-sn-glycerol 3-phosphate (12-methyl-tridecanoyl, iso-C14) + CoA | cytoplasm | 2.3.1.15 | ECQ_RS0104370 and ECQ_RS0108465 | -
isotetradecanoyl-1-acylglycerol-3-phosphate O-acyltransferase | 1-isotetradecanoyl-sn-glycerol 3-phosphate (12-methyl-tridecanoyl, iso-C14) + fa1coa,Iso-C14:0 CoA Isotetradecanoyl-CoA -> CoA + H+ + 1,2-diisotetradecanoyl-sn-glycerol 3-phosphate (12-methyl-tridecanoyl, iso-C14) | cytoplasm | 2.3.1.51 | ECQ_RS0109740 or WP_019254167.1 | -

Subsystem: Glycerophospholipid metabolism